Pathway: Metabolic pathways - Methanobrevibacter millerae (part 2 of 4)
KEGG pathway mmil01100
Organism: Methanobrevibacter millerae (Prokaryotes > Archaea > Methanobacteriota > Methanobrevibacter)
Genes are placed on KEGG's reference pathway by orthology. The organism may not use every step.

Pyrimidine ribonucleotide biosynthesis, UMP => UDP/UTP,CDP/CTP (module M00052, complete in this genome)
3. UTP <=> CTP. ATP + UTP + Ammonia <=> ADP + Orthophosphate + CTP (R00571, EC 6.3.4.2). Catalysed by CTP synthase: pyrG (sm9_0903). Alternatively: ATP + UTP + L-Glutamine + H2O <=> ADP + Orthophosphate + CTP + L-Glutamate (R00573, EC 6.3.4.2). Catalysed by CTP synthase: pyrG.
4. CTP <=> CDP. ATP + CDP <=> ADP + CTP (R00570, EC 2.7.4.6). Catalysed by nucleoside-diphosphate kinase: ndk.

Molybdenum cofactor biosynthesis, GTP => molybdenum cofactor (module M00880, complete in this genome)
1. GTP <=> (8S)-3',8-Cyclo-7,8-dihydroguanosine 5'-triphosphate. GTP + S-Adenosyl-L-methionine + Reduced acceptor <=> (8S)-3',8-Cyclo-7,8-dihydroguanosine 5'-triphosphate + 5'-Deoxyadenosine + L-Methionine + Acceptor (R09394, EC 4.1.99.22). Catalysed by GTP 3',8-cyclase: mobA2 (sm9_2180).
2. (8S)-3',8-Cyclo-7,8-dihydroguanosine 5'-triphosphate <=> Precursor Z. (8S)-3',8-Cyclo-7,8-dihydroguanosine 5'-triphosphate + H2O <=> Precursor Z + Diphosphate (R11372, EC 4.6.1.17). Catalysed by cyclic pyranopterin monophosphate synthase: moaC (sm9_2224).
3. Precursor Z <=> Molybdopterin. Precursor Z + 2 Thiocarboxy-[sulfur-carrier protein] <=> Molybdopterin + 2 Sulfur-carrier protein (R09395, EC 2.8.1.12). Catalysed by molybdopterin synthase catalytic subunit: sm9_0918.
4. Molybdopterin <=> Adenylated molybdopterin. ATP + Molybdopterin <=> Diphosphate + Adenylated molybdopterin (R09726, EC 2.7.7.75). Catalysed by molybdopterin adenylyltransferase: moaB (sm9_1748).
5. Adenylated molybdopterin <=> Molybdoenzyme molybdenum cofactor. Adenylated molybdopterin + Molybdate <=> Molybdoenzyme molybdenum cofactor + AMP + H2O (R09735, EC 2.10.1.1). Catalysed by molybdopterin molybdotransferase: moeA2 (sm9_2243).

Adenine ribonucleotide biosynthesis, IMP => ADP,ATP (module M00049, complete in this genome)
1. IMP <=> N6-(1,2-Dicarboxyethyl)-AMP. GTP + IMP + L-Aspartate <=> GDP + Orthophosphate + N6-(1,2-Dicarboxyethyl)-AMP (R01135, EC 6.3.4.4). Catalysed by adenylosuccinate synthase: purA (sm9_1616).
2. N6-(1,2-Dicarboxyethyl)-AMP <=> AMP. N6-(1,2-Dicarboxyethyl)-AMP <=> Fumarate + AMP (R01083, EC 4.3.2.2). Catalysed by adenylosuccinate lyase: purB (sm9_0165).
3. AMP <=> ADP. ATP + AMP <=> 2 ADP (R00127, EC 2.7.4.3). Catalysed by adenylate kinase: adk (sm9_1663); adenylate kinase: sm9_2152.
4. ADP <=> ATP. ATP + NDP <=> ADP + Nucleoside triphosphate (R00331, EC 2.7.4.6). Catalysed by nucleoside-diphosphate kinase: ndk.

Isoleucine biosynthesis, pyruvate => 2-oxobutanoate (module M00535, complete in this genome)
1. Pyruvate <=> (R)-2-Methylmalate. Acetyl-CoA + Pyruvate + H2O <=> (R)-2-Methylmalate + CoA (R07399, EC 2.3.3.21). Catalysed by (R)-citramalate synthase: cimA (sm9_0678).
2. (R)-2-Methylmalate <=> 2-Methylmaleate. (R)-2-Methylmalate <=> 2-Methylmaleate + H2O (R03896, EC 4.2.1.35). Catalysed by 3-isopropylmalate/(R)-2-methylmalate dehydratase large subunit: leuC (sm9_2284); 3-isopropylmalate/(R)-2-methylmalate dehydratase small subunit: leuD (sm9_2285).
3. 2-Methylmaleate <=> D-erythro-3-Methylmalate. 2-Methylmaleate + H2O <=> D-erythro-3-Methylmalate (R03898, EC 4.2.1.35). Catalysed by 3-isopropylmalate/(R)-2-methylmalate dehydratase large subunit: leuC; 3-isopropylmalate/(R)-2-methylmalate dehydratase small subunit: leuD.
4. D-erythro-3-Methylmalate <=> 2-Oxobutanoate. 2-Oxobutanoate + CO2 + NADH + H+ <=> D-erythro-3-Methylmalate + NAD+ (R00994, EC 1.1.1.85). Catalysed by 3-isopropylmalate dehydrogenase: leuB (sm9_2286).

Leucine biosynthesis, 2-oxoisovalerate => 2-oxoisocaproate (module M00432, complete in this genome)
1. 3-Methyl-2-oxobutanoic acid + Acetyl-CoA <=> alpha-Isopropylmalate. alpha-Isopropylmalate + CoA <=> Acetyl-CoA + 3-Methyl-2-oxobutanoic acid + H2O (R01213, EC 2.3.3.13). Catalysed by 2-isopropylmalate synthase: leuA (sm9_0019).
2. alpha-Isopropylmalate => (2R,3S)-3-Isopropylmalate. alpha-Isopropylmalate <=> 2-Isopropylmaleate + H2O (R03968, EC 4.2.1.33). Catalysed by 3-isopropylmalate/(R)-2-methylmalate dehydratase large subunit: leuC; 3-isopropylmalate/(R)-2-methylmalate dehydratase small subunit: leuD. Then: (2R,3S)-3-Isopropylmalate <=> 2-Isopropylmaleate + H2O (R04001, EC 4.2.1.33). Catalysed by 3-isopropylmalate/(R)-2-methylmalate dehydratase large subunit: leuC; 3-isopropylmalate/(R)-2-methylmalate dehydratase small subunit: leuD.
3. (2R,3S)-3-Isopropylmalate <=> 4-Methyl-2-oxopentanoate. (2R,3S)-3-Isopropylmalate + NAD+ <=> (2S)-2-Isopropyl-3-oxosuccinate + NADH + H+ (R04426, EC 1.1.1.85). Catalysed by 3-isopropylmalate dehydrogenase: leuB. Then: 4-Methyl-2-oxopentanoate + CO2 <=> (2S)-2-Isopropyl-3-oxosuccinate (R01652). Non-enzymatic.

dTDP-L-Rha biosynthesis, Glc-1P => dTDP-L-Rha (module M00793, complete in this genome)
1. D-Glucose 1-phosphate <=> dTDP-glucose. dTTP + D-Glucose 1-phosphate <=> Diphosphate + dTDP-glucose (R02328, EC 2.7.7.24). Catalysed by glucose-1-phosphate thymidylyltransferase: rfbA1 (sm9_1959), rfbA2 (sm9_2275); UDP-N-acetylglucosamine diphosphorylase / glucose-1-phosphate thymidylyltransferase / UDP-N-acetylgalactosamine diphosphorylase / glucosamine-1-phosphate N-acetyltransferase / galactosamine-1-phosphate N-acetyltransferase: glmU (sm9_0316).
2. dTDP-glucose <=> dTDP-4-oxo-6-deoxy-D-glucose. dTDP-glucose <=> dTDP-4-oxo-6-deoxy-D-glucose + H2O (R06513, EC 4.2.1.46). Catalysed by dTDP-glucose 4,6-dehydratase: rfbB1 (sm9_1957), rfbB2 (sm9_2273).
3. dTDP-4-oxo-6-deoxy-D-glucose <=> dTDP-4-dehydro-beta-L-rhamnose (R06514, EC 5.1.3.13). Catalysed by dTDP-4-dehydrorhamnose 3,5-epimerase: rfbC1 (sm9_1958), rfbC2 (sm9_2274).
4. dTDP-4-dehydro-beta-L-rhamnose <=> dTDP-L-rhamnose. dTDP-L-rhamnose + NADP+ <=> dTDP-4-dehydro-beta-L-rhamnose + NADPH + H+ (R02777, EC 1.1.1.133). Catalysed by dTDP-4-dehydrorhamnose reductase: rfbD (sm9_2280).

UDP-GlcNAc biosynthesis, prokaryotes, Fru-6P => UDP-GlcNAc (module M00909, complete in this genome)
1. D-Fructose 6-phosphate <=> D-Glucosamine 6-phosphate. L-Glutamine + D-Fructose 6-phosphate <=> L-Glutamate + D-Glucosamine 6-phosphate (R00768, EC 2.6.1.16). Catalysed by glutamine---fructose-6-phosphate transaminase (isomerizing): glmS (sm9_1481), sm9_1820.
2. D-Glucosamine 6-phosphate <=> alpha-D-Glucosamine 1-phosphate. alpha-D-Glucosamine 1-phosphate <=> D-Glucosamine 6-phosphate (R02060, EC 5.4.2.10). Catalysed by phosphoglucosamine mutase: glmM1 (sm9_0313).
3. alpha-D-Glucosamine 1-phosphate <=> N-Acetyl-alpha-D-glucosamine 1-phosphate. Acetyl-CoA + alpha-D-Glucosamine 1-phosphate <=> CoA + N-Acetyl-alpha-D-glucosamine 1-phosphate (R05332, EC 2.3.1.157). Catalysed by UDP-N-acetylglucosamine diphosphorylase / glucose-1-phosphate thymidylyltransferase / UDP-N-acetylgalactosamine diphosphorylase / glucosamine-1-phosphate N-acetyltransferase / galactosamine-1-phosphate N-acetyltransferase: glmU.
4. N-Acetyl-alpha-D-glucosamine 1-phosphate <=> UDP-N-acetyl-alpha-D-glucosamine. UTP + N-Acetyl-alpha-D-glucosamine 1-phosphate <=> Diphosphate + UDP-N-acetyl-alpha-D-glucosamine (R00416, EC 2.7.7.23). Catalysed by UDP-N-acetylglucosamine diphosphorylase / glucose-1-phosphate thymidylyltransferase / UDP-N-acetylgalactosamine diphosphorylase / glucosamine-1-phosphate N-acetyltransferase / galactosamine-1-phosphate N-acetyltransferase: glmU.

Thiamine salvage pathway, HMP/HET => TMP (module M00899, complete in this genome)
1. 5-(2-Hydroxyethyl)-4-methylthiazole <=> 4-Methyl-5-(2-phosphooxyethyl)thiazole. ATP + 5-(2-Hydroxyethyl)-4-methylthiazole <=> ADP + 4-Methyl-5-(2-phosphooxyethyl)thiazole (R04448, EC 2.7.1.50). Catalysed by hydroxyethylthiazole kinase: thiM (sm9_1864).
2. New starting compound: 4-Amino-5-hydroxymethyl-2-methylpyrimidine <=> 4-Amino-2-methyl-5-(phosphooxymethyl)pyrimidine. ATP + 4-Amino-5-hydroxymethyl-2-methylpyrimidine <=> ADP + 4-Amino-2-methyl-5-(phosphooxymethyl)pyrimidine (R03471, EC 2.7.1.49). Catalysed by hydroxymethylpyrimidine/phosphomethylpyrimidine kinase: thiD1 (sm9_0769).
3. 4-Amino-2-methyl-5-(phosphooxymethyl)pyrimidine <=> 4-Amino-5-hydroxymethyl-2-methylpyrimidine diphosphate. ATP + 4-Amino-2-methyl-5-(phosphooxymethyl)pyrimidine <=> ADP + 4-Amino-5-hydroxymethyl-2-methylpyrimidine diphosphate (R04509, EC 2.7.4.7). Catalysed by hydroxymethylpyrimidine/phosphomethylpyrimidine kinase: thiD1.
4. 4-Amino-5-hydroxymethyl-2-methylpyrimidine diphosphate + 4-Methyl-5-(2-phosphooxyethyl)thiazole <=> Thiamin monophosphate. 4-Amino-5-hydroxymethyl-2-methylpyrimidine diphosphate + 4-Methyl-5-(2-phosphooxyethyl)thiazole <=> Diphosphate + Thiamin monophosphate (R03223, EC 2.5.1.3). Catalysed by thiamine-phosphate pyrophosphorylase: thiE (sm9_1865).

C10-C20 isoprenoid biosynthesis, bacteria (module M00364, complete in this genome)
1. Dimethylallyl diphosphate + Isopentenyl diphosphate <=> Geranyl diphosphate. Dimethylallyl diphosphate + Isopentenyl diphosphate <=> Diphosphate + Geranyl diphosphate (R01658, EC 2.5.1.1). Catalysed by geranylgeranyl diphosphate synthase, type I: idsA (sm9_1637).
2. Geranyl diphosphate + Isopentenyl diphosphate <=> trans,trans-Farnesyl diphosphate. Geranyl diphosphate + Isopentenyl diphosphate <=> Diphosphate + trans,trans-Farnesyl diphosphate (R02003, EC 2.5.1.10). Catalysed by geranylgeranyl diphosphate synthase, type I: idsA.
3. trans,trans-Farnesyl diphosphate + Isopentenyl diphosphate <=> Geranylgeranyl diphosphate. trans,trans-Farnesyl diphosphate + Isopentenyl diphosphate <=> Diphosphate + Geranylgeranyl diphosphate (R02061, EC 2.5.1.29). Catalysed by geranylgeranyl diphosphate synthase, type I: idsA.

Pentose phosphate pathway, archaea, fructose-6P => ribose-5P (module M00580, complete in this genome)
1. D-Fructose 6-phosphate <=> D-arabino-Hex-3-ulose 6-phosphate. D-arabino-Hex-3-ulose 6-phosphate <=> D-Fructose 6-phosphate (R05339, EC 5.3.1.27). Catalysed by 6-phospho-3-hexuloisomerase: hxlB (sm9_2187).
2. D-arabino-Hex-3-ulose 6-phosphate <=> D-Ribulose 5-phosphate. D-Ribulose 5-phosphate + Formaldehyde <=> D-arabino-Hex-3-ulose 6-phosphate (R05338, EC 4.1.2.43). Catalysed by 3-hexulose-6-phosphate synthase: sm9_0586; bifunctional enzyme Fae/Hps: sm9_0074.
3. D-Ribulose 5-phosphate <=> D-Ribose 5-phosphate. D-Ribose 5-phosphate <=> D-Ribulose 5-phosphate (R01056, EC 5.3.1.6). Catalysed by ribose 5-phosphate isomerase A: rpiA (sm9_0776).

Pyruvate oxidation, pyruvate => acetyl-CoA (module M00307, complete in this genome)
1. Pyruvate + Thiamin diphosphate => 2-(alpha-Hydroxyethyl)thiamine diphosphate. Pyruvate + Thiamin diphosphate <=> 2-(alpha-Hydroxyethyl)thiamine diphosphate + CO2 (R00014, EC 2.2.1.6). Catalysed by acetolactate synthase I/II/III large subunit: ilvB1, ilvB2; acetolactate synthase I/III small subunit: ilvN.
2. 2-(alpha-Hydroxyethyl)thiamine diphosphate + Enzyme N6-(lipoyl)lysine => [Dihydrolipoyllysine-residue acetyltransferase] S-acetyldihydrolipoyllysine + Thiamin diphosphate. Reaction R03270. No gene is listed for this step.
3. [Dihydrolipoyllysine-residue acetyltransferase] S-acetyldihydrolipoyllysine => Acetyl-CoA + Enzyme N6-(dihydrolipoyl)lysine. Reaction R02569. No gene is listed for this step.
Alternative to steps 1-3: Pyruvate <=> Acetyl-CoA. Pyruvate + CoA + NAD+ <=> Acetyl-CoA + CO2 + NADH + H+ (R00209, EC 1.2.1.104). Catalysed by dihydrolipoyl dehydrogenase: gor1 (sm9_0335). Alternatively: Reaction R01196 (porA, porB, porD, porC, korA, korB), as in step 1 of module M00620.
4. Enzyme N6-(dihydrolipoyl)lysine <=> Enzyme N6-(lipoyl)lysine. Enzyme N6-(dihydrolipoyl)lysine + NAD+ <=> Enzyme N6-(lipoyl)lysine + NADH + H+ (R07618, EC 1.8.1.4). Catalysed by dihydrolipoyl dehydrogenase: gor1.

Arginine biosynthesis, ornithine => arginine (module M00844, complete in this genome)
1. Carbamoyl phosphate + L-Ornithine <=> L-Citrulline. Carbamoyl phosphate + L-Ornithine <=> Orthophosphate + L-Citrulline (R01398, EC 2.1.3.3). Catalysed by ornithine carbamoyltransferase: argF (sm9_0053).
2. L-Citrulline + L-Aspartate <=> N-(L-Arginino)succinate. ATP + L-Citrulline + L-Aspartate <=> AMP + Diphosphate + N-(L-Arginino)succinate (R01954, EC 6.3.4.5). Catalysed by argininosuccinate synthase: argG (sm9_2102).
3. N-(L-Arginino)succinate <=> L-Arginine + Fumarate. N-(L-Arginino)succinate <=> Fumarate + L-Arginine (R01086, EC 4.3.2.1). Catalysed by argininosuccinate lyase: argH (sm9_0854).

Cysteine biosynthesis, serine => cysteine (module M00021, complete in this genome)
1. L-Serine <=> O-Acetyl-L-serine. L-Serine + Acetyl-CoA <=> O-Acetyl-L-serine + CoA (R00586, EC 2.3.1.30). Catalysed by serine O-acetyltransferase: cysE (sm9_0794).
2. O-Acetyl-L-serine + Hydrogen sulfide <=> L-Cysteine. O-Acetyl-L-serine + Hydrogen sulfide <=> L-Cysteine + Acetate (R00897, EC 2.5.1.47). Catalysed by cysteine synthase: sm9_0793, cysKM (sm9_1083).

UDP-ManNAcA biosynthesis, UDP-GlcNAc => UDP-ManNAcA (module M01014, complete in this genome)
1. UDP-N-acetyl-alpha-D-glucosamine <=> UDP-N-acetyl-D-mannosamine (R00420, EC 5.1.3.14). Catalysed by UDP-N-acetylglucosamine 2-epimerase (non-hydrolysing): wecB (sm9_1780).
2. UDP-N-acetyl-D-mannosamine <=> UDP-N-acetyl-D-mannosaminouronate. UDP-N-acetyl-D-mannosamine + 2 NAD+ + H2O <=> UDP-N-acetyl-D-mannosaminouronate + 2 NADH + 2 H+ (R03317, EC 1.1.1.336). Catalysed by UDP-N-acetyl-D-mannosaminuronic acid dehydrogenase: sm9_2281.

UDP-Galf biosynthesis, UDP-Glc => UDP-Galf (module M01004, complete in this genome)
1. UDP-glucose <=> UDP-alpha-D-galactose (R00291, EC 5.1.3.2). Catalysed by UDP-glucose 4-epimerase: sm9_0708, galE (sm9_1380).
2. UDP-alpha-D-galactose <=> UDP-alpha-D-galactofuranose (R00505, EC 5.4.99.9). Catalysed by UDP-galactopyranose mutase: glf (sm9_1572).

Histidine biosynthesis, PRPP => histidine (module M00026, partly present)
1. 5-Phospho-alpha-D-ribose 1-diphosphate <=> 1-(5-Phospho-D-ribosyl)-ATP. 1-(5-Phospho-D-ribosyl)-ATP + Diphosphate <=> ATP + 5-Phospho-alpha-D-ribose 1-diphosphate (R01071, EC 2.4.2.17). Catalysed by ATP phosphoribosyltransferase: hisG1 (sm9_0004), hisG2 (sm9_1098).
2. 1-(5-Phospho-D-ribosyl)-ATP <=> Phosphoribosyl-AMP. 1-(5-Phospho-D-ribosyl)-ATP + H2O <=> Phosphoribosyl-AMP + Diphosphate (R04035, EC 3.6.1.31). Catalysed by phosphoribosyl-ATP pyrophosphohydrolase: hisE (sm9_2117).
3. Phosphoribosyl-AMP <=> 5-(5-Phospho-D-ribosylaminoformimino)-1-(5-phosphoribosyl)-imidazole-4-carboxamide. Phosphoribosyl-AMP + H2O <=> 5-(5-Phospho-D-ribosylaminoformimino)-1-(5-phosphoribosyl)-imidazole-4-carboxamide (R04037, EC 3.5.4.19). Catalysed by phosphoribosyl-AMP cyclohydrolase: hisI (sm9_0115).
4. 5-(5-Phospho-D-ribosylaminoformimino)-1-(5-phosphoribosyl)-imidazole-4-carboxamide <=> N-(5'-Phospho-D-1'-ribulosylformimino)-5-amino-1-(5''-phospho-D-ribosyl)-4-imidazolecarboxamide (R04640, EC 5.3.1.16). Catalysed by phosphoribosylformimino-5-aminoimidazole carboxamide ribotide isomerase: hisAF (sm9_1392), hisA (sm9_1810).
5. N-(5'-Phospho-D-1'-ribulosylformimino)-5-amino-1-(5''-phospho-D-ribosyl)-4-imidazolecarboxamide <=> D-erythro-1-(Imidazol-4-yl)glycerol 3-phosphate. N-(5'-Phospho-D-1'-ribulosylformimino)-5-amino-1-(5''-phospho-D-ribosyl)-4-imidazolecarboxamide + L-Glutamine <=> D-erythro-1-(Imidazol-4-yl)glycerol 3-phosphate + 1-(5'-Phosphoribosyl)-5-amino-4-imidazolecarboxamide + L-Glutamate (R04558, EC 4.3.2.10). Catalysed by imidazole glycerol-phosphate synthase subunit HisF: hisF (sm9_2222); imidazole glycerol-phosphate synthase subunit HisH: hisH (sm9_0153).
6. D-erythro-1-(Imidazol-4-yl)glycerol 3-phosphate <=> 3-(Imidazol-4-yl)-2-oxopropyl phosphate. D-erythro-1-(Imidazol-4-yl)glycerol 3-phosphate <=> 3-(Imidazol-4-yl)-2-oxopropyl phosphate + H2O (R03457, EC 4.2.1.19). Catalysed by imidazoleglycerol-phosphate dehydratase: hisB (sm9_0085).
7. 3-(Imidazol-4-yl)-2-oxopropyl phosphate <=> L-Histidinol phosphate. L-Histidinol phosphate + 2-Oxoglutarate <=> 3-(Imidazol-4-yl)-2-oxopropyl phosphate + L-Glutamate (R03243, EC 2.6.1.9). Catalysed by histidinol-phosphate aminotransferase: hisC (sm9_0318).
8. L-Histidinol phosphate <=> L-Histidinol. Reaction R03013. No gene is listed for this step.
9. L-Histidinol <=> L-Histidinal. L-Histidinol + NAD+ <=> L-Histidinal + NADH + H+ (R03012, EC 1.1.1.23). Catalysed by histidinol dehydrogenase: hisD (sm9_0050).
10. L-Histidinal <=> L-Histidine. L-Histidinal + H2O + NAD+ <=> L-Histidine + NADH + H+ (R01163, EC 1.1.1.23). Catalysed by histidinol dehydrogenase: hisD.

De novo purine biosynthesis, PRPP + glutamine => IMP (module M00048, partly present)
1. 5-Phospho-alpha-D-ribose 1-diphosphate + L-Glutamine <=> 5-Phosphoribosylamine. 5-Phosphoribosylamine + Diphosphate + L-Glutamate <=> L-Glutamine + 5-Phospho-alpha-D-ribose 1-diphosphate + H2O (R01072, EC 2.4.2.14). Catalysed by amidophosphoribosyltransferase: purF (sm9_1378).
2. 5-Phosphoribosylamine <=> 5'-Phosphoribosylglycinamide. ATP + 5-Phosphoribosylamine + Glycine <=> ADP + Orthophosphate + 5'-Phosphoribosylglycinamide (R04144, EC 6.3.4.13). Catalysed by phosphoribosylamine---glycine ligase: purD (sm9_0030).
3. 5'-Phosphoribosylglycinamide <=> 5'-Phosphoribosyl-N-formylglycinamide. Reaction R04325 or R06974. No gene is listed for this step.
4. 5'-Phosphoribosyl-N-formylglycinamide <=> 2-(Formamido)-N1-(5'-phosphoribosyl)acetamidine. ATP + 5'-Phosphoribosyl-N-formylglycinamide + L-Glutamine + H2O <=> ADP + Orthophosphate + 2-(Formamido)-N1-(5'-phosphoribosyl)acetamidine + L-Glutamate (R04463, EC 6.3.5.3). Catalysed by phosphoribosylformylglycinamidine synthase subunit PurS: purS (sm9_1484); phosphoribosylformylglycinamidine synthase subunit PurQ / glutaminase: purQ (sm9_1483); phosphoribosylformylglycinamidine synthase subunit PurL: purL (sm9_2244).
5. 2-(Formamido)-N1-(5'-phosphoribosyl)acetamidine <=> Aminoimidazole ribotide. ATP + 2-(Formamido)-N1-(5'-phosphoribosyl)acetamidine <=> ADP + Orthophosphate + Aminoimidazole ribotide (R04208, EC 6.3.3.1). Catalysed by phosphoribosylformylglycinamidine cyclo-ligase: purM (sm9_2051).
6. Aminoimidazole ribotide <=> 5-Carboxyamino-1-(5-phospho-D-ribosyl)imidazole. Reaction R07404. No gene is listed for this step.
7. 5-Carboxyamino-1-(5-phospho-D-ribosyl)imidazole <=> 1-(5-Phospho-D-ribosyl)-5-amino-4-imidazolecarboxylate (R07405, EC 5.4.99.18). Catalysed by 5-(carboxyamino)imidazole ribonucleotide mutase: purE2 (sm9_2301).
8. 1-(5-Phospho-D-ribosyl)-5-amino-4-imidazolecarboxylate <=> 1-(5'-Phosphoribosyl)-5-amino-4-(N-succinocarboxamide)-imidazole. ATP + 1-(5-Phospho-D-ribosyl)-5-amino-4-imidazolecarboxylate + L-Aspartate <=> ADP + Orthophosphate + 1-(5'-Phosphoribosyl)-5-amino-4-(N-succinocarboxamide)-imidazole (R04591, EC 6.3.2.6). Catalysed by phosphoribosylaminoimidazole-succinocarboxamide synthase: purC (sm9_1485).
9. 1-(5'-Phosphoribosyl)-5-amino-4-(N-succinocarboxamide)-imidazole <=> 1-(5'-Phosphoribosyl)-5-amino-4-imidazolecarboxamide. 1-(5'-Phosphoribosyl)-5-amino-4-(N-succinocarboxamide)-imidazole <=> Fumarate + 1-(5'-Phosphoribosyl)-5-amino-4-imidazolecarboxamide (R04559, EC 4.3.2.2). Catalysed by adenylosuccinate lyase: purB.
10. 1-(5'-Phosphoribosyl)-5-amino-4-imidazolecarboxamide <=> 1-(5'-Phosphoribosyl)-5-formamido-4-imidazolecarboxamide. Formate + ATP + 1-(5'-Phosphoribosyl)-5-amino-4-imidazolecarboxamide <=> ADP + Orthophosphate + 1-(5'-Phosphoribosyl)-5-formamido-4-imidazolecarboxamide (R06975, EC 6.3.4.23). Catalysed by 5-formaminoimidazole-4-carboxamide-1-(beta)-D-ribofuranosyl 5'-monophosphate synthetase: purP (sm9_0511).
11. 1-(5'-Phosphoribosyl)-5-formamido-4-imidazolecarboxamide <=> IMP. IMP + H2O <=> 1-(5'-Phosphoribosyl)-5-formamido-4-imidazolecarboxamide (R01127, EC 3.5.4.10). Catalysed by IMP cyclohydrolase: purO (sm9_1939).

Gluconeogenesis, oxaloacetate => fructose-6P (module M00003, partly present)
1. Oxaloacetate <=> Phosphoenolpyruvate. Reaction R00431 or R00726 or R00341. No gene is listed for this step.
2. Phosphoenolpyruvate <=> 2-Phospho-D-glycerate. Reaction R00658 (eno), as in step 5 of module M00002.
3. 2-Phospho-D-glycerate <=> 3-Phospho-D-glycerate. Reaction R01518 (apgM1, apgM2), as in step 4 of module M00002.
4. 3-Phospho-D-glycerate <=> 3-Phospho-D-glyceroyl phosphate. Reaction R01512 (pgk), as in step 3 of module M00002.
5. 3-Phospho-D-glyceroyl phosphate <=> D-Glyceraldehyde 3-phosphate. Reaction R01061 (gap), as in step 2 of module M00002. Alternatively: Reaction R01063 (gap), as in step 2 of module M00002.
6. D-Glyceraldehyde 3-phosphate <=> Glycerone phosphate. Reaction R01015 (tpiA), as in step 1 of module M00002.
7. Glycerone phosphate + D-Glyceraldehyde 3-phosphate <=> D-Fructose 1,6-bisphosphate. D-Fructose 1,6-bisphosphate <=> Glycerone phosphate + D-Glyceraldehyde 3-phosphate (R01068, EC 4.1.2.13). Catalysed by fructose 1,6-bisphosphate aldolase/phosphatase: fbp (sm9_0356); fructose-bisphosphate aldolase / 2-amino-3,7-dideoxy-D-threo-hept-6-ulosonate synthase: sm9_1016.
8. D-Fructose 1,6-bisphosphate <=> D-Fructose 6-phosphate. D-Fructose 1,6-bisphosphate + H2O <=> D-Fructose 6-phosphate + Orthophosphate (R00762, EC 3.1.3.11). Catalysed by fructose 1,6-bisphosphate aldolase/phosphatase: fbp.

Cobalamin biosynthesis, aerobic, uroporphyrinogen III => precorrin 2 => cobyrinate a,c-diamide (module M00925, partly present)
1. Uroporphyrinogen III <=> Precorrin 2. Reaction R03194 (cobA), as in step 1 of module M00924.
2. Precorrin 2 <=> Precorrin 3A. S-Adenosyl-L-methionine + Precorrin 2 <=> S-Adenosyl-L-homocysteine + Precorrin 3A + H+ (R03948, EC 2.1.1.130). Catalysed by precorrin-2/cobalt-factor-2 C20-methyltransferase: cbiL.
3. Precorrin 3A <=> Precorrin 3B. Reaction R05217. No gene is listed for this step.
4. Precorrin 3B <=> Precorrin 4. S-Adenosyl-L-methionine + Precorrin 3B <=> S-Adenosyl-L-homocysteine + Precorrin 4 (R05180, EC 2.1.1.131). Catalysed by precorrin-3B C17-methyltransferase / cobalt-factor III methyltransferase: cbiH.
5. Precorrin 4 <=> Precorrin 5. S-Adenosyl-L-methionine + Precorrin 4 <=> S-Adenosyl-L-homocysteine + Precorrin 5 (R05181, EC 2.1.1.133). Catalysed by precorrin-4/cobalt-precorrin-4 C11-methyltransferase: cbiF.
6. Precorrin 5 <=> Precorrin 6X. Reaction R05219. No gene is listed for this step.
7. Precorrin 6X <=> Precorrin 6Y. Precorrin 6Y + NADP+ <=> Precorrin 6X + NADPH + H+ (R05150, EC 1.3.1.54). Catalysed by precorrin-6A/cobalt-precorrin-6A reductase: cbiJ.
8. Precorrin 6Y <=> Precorrin 8X. Reaction R05149. No gene is listed for this step.
9. Precorrin 8X <=> Hydrogenobyrinate (R05177, EC 5.4.99.61). Catalysed by precorrin-8X/cobalt-precorrin-8 methylmutase: cbiC.
10. Hydrogenobyrinate <=> Hydrogenobyrinate a,c diamide. Hydrogenobyrinate + 2 L-Glutamine + 2 ATP + 2 H2O <=> Hydrogenobyrinate a,c diamide + 2 Orthophosphate + 2 L-Glutamate + 2 ADP (R05224, EC 6.3.5.9). Catalysed by cobyrinic acid a,c-diamide synthase: cbiA2.
11. Hydrogenobyrinate a,c diamide <=> Cob(II)yrinate a,c diamide. Hydrogenobyrinate a,c diamide + Cobalt ion + ATP + H2O <=> Cob(II)yrinate a,c diamide + Orthophosphate + ADP + H+ (R05227, EC 6.6.1.2). Catalysed by cobaltochelatase CobN: cobN1 (sm9_0224), sm9_1341.

Methionine biosynthesis, aspartate => homoserine => methionine (module M00017, partly present)
1. L-Aspartate <=> 4-Phospho-L-aspartate. Reaction R00480 (ask), as in step 1 of module M00527.
2. 4-Phospho-L-aspartate <=> L-Aspartate 4-semialdehyde. Reaction R02291 (asd), as in step 2 of module M00527.
3. L-Aspartate 4-semialdehyde <=> L-Homoserine. L-Homoserine + NAD+ <=> L-Aspartate 4-semialdehyde + NADH + H+ (R01773, EC 1.1.1.3). Catalysed by homoserine dehydrogenase: hom (sm9_0896). Alternatively: L-Homoserine + NADP+ <=> L-Aspartate 4-semialdehyde + NADPH + H+ (R01775, EC 1.1.1.3). Catalysed by homoserine dehydrogenase: hom.
4. L-Homoserine <=> O-Succinyl-L-homoserine. Succinyl-CoA + L-Homoserine <=> CoA + O-Succinyl-L-homoserine (R01777, EC 2.3.1.46). Catalysed by homoserine O-acetyltransferase/O-succinyltransferase: metX1 (sm9_0520), metX4 (sm9_0876).
5. O-Succinyl-L-homoserine <=> L-Cystathionine. Reaction R03260. No gene is listed for this step.
6. From the product of step 3: L-Homoserine <=> O-Phospho-L-homoserine. Reaction R01771. No gene is listed for this step.
7. O-Phospho-L-homoserine <=> L-Cystathionine. Reaction R13363. No gene is listed for this step.
8. L-Cystathionine <=> L-Homocysteine. L-Cystathionine + H2O <=> L-Homocysteine + Ammonia + Pyruvate (R01286, EC 4.4.1.13). Catalysed by cysteine-S-conjugate beta-lyase: sm9_1361.
9. L-Homocysteine <=> L-Methionine. 5-Methyltetrahydropteroyltri-L-glutamate + L-Homocysteine <=> Tetrahydropteroyltri-L-glutamate + L-Methionine (R04405, EC 2.1.1.14). Catalysed by 5-methyltetrahydropteroyltriglutamate--homocysteine methyltransferase: metE (sm9_0961).

Heme biosynthesis, plants and bacteria, glutamate => heme (module M00121, partly present)
1. L-Glutamate <=> L-Glutamyl-tRNA(Glu). tRNA(Glu) + L-Glutamate + ATP <=> L-Glutamyl-tRNA(Glu) + Diphosphate + AMP (R05578, EC 6.1.1.17). Catalysed by glutamyl-tRNA synthetase: gltX (sm9_1628).
2. L-Glutamyl-tRNA(Glu) <=> (S)-4-Amino-5-oxopentanoate. L-Glutamyl-tRNA(Glu) + NADPH + H+ <=> (S)-4-Amino-5-oxopentanoate + tRNA(Glu) + NADP+ (R04109, EC 1.2.1.70). Catalysed by glutamyl-tRNA reductase: hemA (sm9_1929).
3. (S)-4-Amino-5-oxopentanoate <=> 5-Aminolevulinate. 5-Aminolevulinate <=> (S)-4-Amino-5-oxopentanoate (R02272, EC 5.4.3.8). Catalysed by glutamate-1-semialdehyde 2,1-aminomutase: hemL (sm9_0040).
4. 5-Aminolevulinate <=> Porphobilinogen. 2 5-Aminolevulinate <=> Porphobilinogen + 2 H2O (R00036, EC 4.2.1.24). Catalysed by porphobilinogen synthase: sm9_1591.
5. Porphobilinogen <=> Hydroxymethylbilane. 4 Porphobilinogen + H2O <=> Hydroxymethylbilane + 4 Ammonia (R00084, EC 2.5.1.61). Catalysed by hydroxymethylbilane synthase: hemC (sm9_1832).
6. Hydroxymethylbilane <=> Uroporphyrinogen III. Hydroxymethylbilane <=> Uroporphyrinogen III + H2O (R03165, EC 4.2.1.75). Catalysed by uroporphyrinogen-III synthase: hemD (sm9_1570).
7. Uroporphyrinogen III <=> Coproporphyrinogen III. Reaction R03197. No gene is listed for this step.
8. Coproporphyrinogen III <=> Protoporphyrinogen IX. Reaction R03220 or R06895. No gene is listed for this step.
9. Protoporphyrinogen IX <=> Protoporphyrin. Protoporphyrinogen IX + 3 Quinone <=> Protoporphyrin + 3 Hydroquinone (R09489, EC 1.3.5.3). Catalysed by menaquinone-dependent protoporphyrinogen oxidase: sm9_0003.
10. Protoporphyrin <=> Heme. Reaction R00310. No gene is listed for this step.

Coenzyme A biosynthesis, archaea, 2-oxoisovalerate => 4-phosphopantoate => CoA (module M00914, partly present)
1. 3-Methyl-2-oxobutanoic acid <=> 2-Dehydropantoate. Reaction R01226. No gene is listed for this step.
2. 2-Dehydropantoate <=> (R)-Pantoate. (R)-Pantoate + NADP+ <=> 2-Dehydropantoate + NADPH + H+ (R02472, EC 1.1.1.169). Catalysed by 2-dehydropantoate 2-reductase: panE (sm9_1306).
3. (R)-Pantoate <=> (R)-4-Phosphopantoate. ATP + (R)-Pantoate <=> ADP + (R)-4-Phosphopantoate (R09378, EC 2.7.1.169). Catalysed by pantoate kinase: coaA (sm9_1014).
4. (R)-4-Phosphopantoate <=> D-4'-Phosphopantothenate. ATP + (R)-4-Phosphopantoate + beta-Alanine <=> AMP + Diphosphate + D-4'-Phosphopantothenate (R09379, EC 6.3.2.36). Catalysed by 4-phosphopantoate---beta-alanine ligase: panC (sm9_0909).
5. D-4'-Phosphopantothenate <=> (R)-4'-Phosphopantothenoyl-L-cysteine. CTP + D-4'-Phosphopantothenate + L-Cysteine <=> CMP + Diphosphate + (R)-4'-Phosphopantothenoyl-L-cysteine (R04231, EC 6.3.2.5). Catalysed by phosphopantothenoylcysteine decarboxylase / phosphopantothenate---cysteine ligase: coaB (sm9_2061).
6. (R)-4'-Phosphopantothenoyl-L-cysteine <=> Pantetheine 4'-phosphate. (R)-4'-Phosphopantothenoyl-L-cysteine <=> Pantetheine 4'-phosphate + CO2 (R03269, EC 4.1.1.36). Catalysed by phosphopantothenoylcysteine decarboxylase / phosphopantothenate---cysteine ligase: coaB.
7. Pantetheine 4'-phosphate <=> Dephospho-CoA. ATP + Pantetheine 4'-phosphate <=> Diphosphate + Dephospho-CoA (R03035, EC 2.7.7.3). Catalysed by pantetheine-phosphate adenylyltransferase: cyt (sm9_1706).
8. Dephospho-CoA <=> CoA. GTP + Dephospho-CoA <=> GDP + CoA (R12608, EC 2.7.1.237). Catalysed by GTP-dependent dephospho-CoA kinase: sm9_0851.

NAD biosynthesis, aspartate => quinolinate => NAD (module M00115, partly present)
1. L-Aspartate <=> Iminoaspartate. L-Aspartate + NAD+ <=> Iminoaspartate + NADH + H+ (R07410, EC 1.4.1.21). Catalysed by aspartate dehydrogenase: sm9_0549. Alternatively: L-Aspartate + NADP+ <=> Iminoaspartate + NADPH + H+ (R07407, EC 1.4.1.21). Catalysed by aspartate dehydrogenase: sm9_0549.
2. Iminoaspartate <=> Quinolinate. Quinolinate + 2 H2O + Orthophosphate <=> Iminoaspartate + Glycerone phosphate (R04292, EC 2.5.1.72). Catalysed by quinolinate synthase: nadA (sm9_0523).
3. Quinolinate <=> Nicotinate D-ribonucleotide. Nicotinate D-ribonucleotide + Diphosphate + CO2 <=> Quinolinate + 5-Phospho-alpha-D-ribose 1-diphosphate (R03348, EC 2.4.2.19). Catalysed by nicotinate-nucleotide pyrophosphorylase (carboxylating): nadC (sm9_0526).
4. Nicotinate D-ribonucleotide <=> Deamino-NAD+. ATP + Nicotinate D-ribonucleotide <=> Diphosphate + Deamino-NAD+ (R03005, EC 2.7.7.1). Catalysed by nicotinamide-nucleotide adenylyltransferase: sm9_0919.
5. Deamino-NAD+ <=> NAD+. ATP + Deamino-NAD+ + Ammonia <=> AMP + Diphosphate + NAD+ (R00189, EC 6.3.1.5). Catalysed by NAD+ synthase: nadE (sm9_0129).

Shikimate pathway, phosphoenolpyruvate + erythrose-4P => chorismate (module M00022, partly present)
1. Phosphoenolpyruvate + D-Erythrose 4-phosphate <=> 2-Dehydro-3-deoxy-D-arabino-heptonate 7-phosphate. Reaction R01826. No gene is listed for this step.
2. 2-Dehydro-3-deoxy-D-arabino-heptonate 7-phosphate <=> 3-Dehydroquinate. Reaction R03083. No gene is listed for this step.
3. 3-Dehydroquinate <=> 3-Dehydroshikimate. 3-Dehydroquinate <=> 3-Dehydroshikimate + H2O (R03084, EC 4.2.1.10). Catalysed by 3-dehydroquinate dehydratase I: aroD (sm9_0821).
4. 3-Dehydroshikimate <=> Shikimate. Shikimate + NADP+ <=> 3-Dehydroshikimate + NADPH + H+ (R02413, EC 1.1.1.25). Catalysed by shikimate dehydrogenase: aroE (sm9_0117).
5. Shikimate <=> Shikimate 3-phosphate. ATP + Shikimate <=> ADP + Shikimate 3-phosphate (R02412, EC 2.7.1.71). Catalysed by shikimate kinase: aroK (sm9_1761).
6. Shikimate 3-phosphate <=> 5-O-(1-Carboxyvinyl)-3-phosphoshikimate. Phosphoenolpyruvate + Shikimate 3-phosphate <=> Orthophosphate + 5-O-(1-Carboxyvinyl)-3-phosphoshikimate (R03460, EC 2.5.1.19). Catalysed by 3-phosphoshikimate 1-carboxyvinyltransferase: aroA (sm9_0791).
7. 5-O-(1-Carboxyvinyl)-3-phosphoshikimate <=> Chorismate. 5-O-(1-Carboxyvinyl)-3-phosphoshikimate <=> Chorismate + Orthophosphate (R01714, EC 4.2.3.5). Catalysed by chorismate synthase: aroC (sm9_1593).

Thiamine biosynthesis, prokaryotes, AIR (+ DXP/tyrosine) => TMP/TPP (module M00127, partly present)
1. Sulfur-carrier protein <=> Adenylyl-[sulfur-carrier protein]. Reaction R07459. No gene is listed for this step.
2. Adenylyl-[sulfur-carrier protein] <=> Thiocarboxy-[sulfur-carrier protein]. [Enzyme]-S-sulfanylcysteine + Adenylyl-[sulfur-carrier protein] + Reduced acceptor <=> AMP + Thiocarboxy-[sulfur-carrier protein] + [Enzyme]-cysteine + Acceptor (R07461, EC 2.8.1.4). Catalysed by tRNA uracil 4-sulfurtransferase: thiI (sm9_0354).
3. New starting compound: L-Tyrosine <=> Iminoglycine. Reaction R10246. No gene is listed for this step.
4. 1-Deoxy-D-xylulose 5-phosphate + Iminoglycine + Thiocarboxy-[sulfur-carrier protein] <=> 2-[(2R,5Z)-2-Carboxy-4-methylthiazol-5(2H)-ylidene]ethyl phosphate. Reaction R10247. No gene is listed for this step.
